Transport, ABC system in an organism or community that the file does not name
Subsystem of 793 (emmaatlls/git_repository_emma), a genome-scale metabolic model of an organism or community that the file does not name. It holds 37 reactions and 62 genes.
The model file names no subsystems; reactions are grouped by the subsystem or pathway that their identifiers have in BiGG, VMH, KEGG or MetaCyc, so a group may be only a fragment of its pathway.

reaction | equation | compartment | EC | gene rule | PMID
GABA transport via ABC system  periplasm | 4-Aminobutanoate [periplasm] + ATP [cytosol] + H2O [cytosol] => 4-Aminobutanoate [cytosol] + ADP [cytosol] + H+ [cytosol] + Phosphate [cytosol] | several | - | COIDJP_01514 and COIDJP_01515 and COIDJP_01516 and COIDJP_01517 | -
Cis 4 Hydroxy D proline transport via ABC system | Cis 4 Hydroxy D proline [periplasm] + ATP [cytosol] + H2O [cytosol] => Cis 4 Hydroxy D proline [cytosol] + ADP [cytosol] + H+ [cytosol] + Phosphate [cytosol] | several | - | COIDJP_01827 | -
Trans 4 Hydroxy D proline transport via ABC system | Trans 4 Hydroxy L proline [periplasm] + ATP [cytosol] + H2O [cytosol] => Trans 4 Hydroxy L proline [cytosol] + ADP [cytosol] + H+ [cytosol] + Phosphate [cytosol] | several | - | COIDJP_01827 | -
D amino valeric acid transport via ABC system  periplasm | 5-Aminopentanoate [periplasm] + ATP [cytosol] + H2O [cytosol] => 5-Aminopentanoate [cytosol] + ADP [cytosol] + H+ [cytosol] + Phosphate [cytosol] | several | - | COIDJP_04002 and COIDJP_04003 and COIDJP_04004 and COIDJP_04005 and COIDJP_04006 | -
L Alaninylglutamate  LalaLglu  transport via ABC system  periplasm | L-alanine-L-glutamate [periplasm] + ATP [cytosol] + H2O [cytosol] => L-alanine-L-glutamate [cytosol] + ADP [cytosol] + H+ [cytosol] + Phosphate [cytosol] | several | - | (COIDJP_04524 and COIDJP_04528 and COIDJP_04529 and COIDJP_04530 and COIDJP_04531) or (COIDJP_04525 and COIDJP_04528 and COIDJP_04529 and COIDJP_04530 and COIDJP_04531) or (COIDJP_04527 and COIDJP_04528 and COIDJP_04529 and COIDJP_04530 and COIDJP_04531) | -
L Alaninylhistidine  Ala His  transport via ABC system  periplasm | L alaninylhistidine [periplasm] + ATP [cytosol] + H2O [cytosol] => ADP [cytosol] + L alaninylhistidine [cytosol] + H+ [cytosol] + Phosphate [cytosol] | several | - | (COIDJP_04524 and COIDJP_04528 and COIDJP_04529 and COIDJP_04530 and COIDJP_04531) or (COIDJP_04525 and COIDJP_04528 and COIDJP_04529 and COIDJP_04530 and COIDJP_04531) or (COIDJP_04527 and COIDJP_04528 and COIDJP_04529 and COIDJP_04530 and COIDJP_04531) | -
L Alaninylleucine  Ala Leu  transport via ABC system  periplasm | L alaninylleucine [periplasm] + ATP [cytosol] + H2O [cytosol] => ADP [cytosol] + L alaninylleucine [cytosol] + H+ [cytosol] + Phosphate [cytosol] | several | - | (COIDJP_04524 and COIDJP_04528 and COIDJP_04529 and COIDJP_04530 and COIDJP_04531) or (COIDJP_04525 and COIDJP_04528 and COIDJP_04529 and COIDJP_04530 and COIDJP_04531) or (COIDJP_04527 and COIDJP_04528 and COIDJP_04529 and COIDJP_04530 and COIDJP_04531) | -
L Alaninylthreonine  Ala thr  transport via ABC system  periplasm | L alaninylthreonine [periplasm] + ATP [cytosol] + H2O [cytosol] => ADP [cytosol] + L alaninylthreonine [cytosol] + H+ [cytosol] + Phosphate [cytosol] | several | - | (COIDJP_04524 and COIDJP_04528 and COIDJP_04529 and COIDJP_04530 and COIDJP_04531) or (COIDJP_04525 and COIDJP_04528 and COIDJP_04529 and COIDJP_04530 and COIDJP_04531) or (COIDJP_04527 and COIDJP_04528 and COIDJP_04529 and COIDJP_04530 and COIDJP_04531) | -
L Alaninyltryptophan  Ala Trp  transport via ABC system  periplasm | L alaninyltryptophan [periplasm] + ATP [cytosol] + H2O [cytosol] => ADP [cytosol] + L alaninyltryptophan [cytosol] + H+ [cytosol] + Phosphate [cytosol] | several | - | (COIDJP_04524 and COIDJP_04528 and COIDJP_04529 and COIDJP_04530 and COIDJP_04531) or (COIDJP_04525 and COIDJP_04528 and COIDJP_04529 and COIDJP_04530 and COIDJP_04531) or (COIDJP_04527 and COIDJP_04528 and COIDJP_04529 and COIDJP_04530 and COIDJP_04531) | -
Beta alanyl L alanine transport via ABC system  periplasm | ATP [cytosol] + Beta alanylL alanine [periplasm] + H2O [cytosol] => ADP [cytosol] + Beta alanylL alanine [cytosol] + H+ [cytosol] + Phosphate [cytosol] | several | - | (COIDJP_04524 and COIDJP_04528 and COIDJP_04529 and COIDJP_04530 and COIDJP_04531) or (COIDJP_04525 and COIDJP_04528 and COIDJP_04529 and COIDJP_04530 and COIDJP_04531) or (COIDJP_04527 and COIDJP_04528 and COIDJP_04529 and COIDJP_04530 and COIDJP_04531) | -
Beta alanyl beta alanine transport via ABC system  periplasm | ATP [cytosol] + Beta alanyl beta alanine [periplasm] + H2O [cytosol] => ADP [cytosol] + Beta alanyl beta alanine [cytosol] + H+ [cytosol] + Phosphate [cytosol] | several | - | (COIDJP_04524 and COIDJP_04528 and COIDJP_04529 and COIDJP_04530 and COIDJP_04531) or (COIDJP_04525 and COIDJP_04528 and COIDJP_04529 and COIDJP_04530 and COIDJP_04531) or (COIDJP_04527 and COIDJP_04528 and COIDJP_04529 and COIDJP_04530 and COIDJP_04531) | -
Beta alanyl L glycine transport via ABC system  periplasm | ATP [cytosol] + Beta alanylL glycine [periplasm] + H2O [cytosol] => ADP [cytosol] + Beta alanylL glycine [cytosol] + H+ [cytosol] + Phosphate [cytosol] | several | - | (COIDJP_04524 and COIDJP_04528 and COIDJP_04529 and COIDJP_04530 and COIDJP_04531) or (COIDJP_04525 and COIDJP_04528 and COIDJP_04529 and COIDJP_04530 and COIDJP_04531) or (COIDJP_04527 and COIDJP_04528 and COIDJP_04529 and COIDJP_04530 and COIDJP_04531) | -
Beta alanyl L leucine transport via ABC system  periplasm | ATP [cytosol] + Beta alanylL leucine [periplasm] + H2O [cytosol] => ADP [cytosol] + Beta alanylL leucine [cytosol] + H+ [cytosol] + Phosphate [cytosol] | several | - | (COIDJP_04524 and COIDJP_04528 and COIDJP_04529 and COIDJP_04530 and COIDJP_04531) or (COIDJP_04525 and COIDJP_04528 and COIDJP_04529 and COIDJP_04530 and COIDJP_04531) or (COIDJP_04527 and COIDJP_04528 and COIDJP_04529 and COIDJP_04530 and COIDJP_04531) | -
Beta alanyl L alanine transport via ABC system  periplasm | ATP [cytosol] + Beta Alaninamide [periplasm] + H2O [cytosol] => ADP [cytosol] + Beta Alaninamide [cytosol] + H+ [cytosol] + Phosphate [cytosol] | several | - | (COIDJP_04524 and COIDJP_04528 and COIDJP_04529 and COIDJP_04530 and COIDJP_04531) or (COIDJP_04525 and COIDJP_04528 and COIDJP_04529 and COIDJP_04530 and COIDJP_04531) or (COIDJP_04527 and COIDJP_04528 and COIDJP_04529 and COIDJP_04530 and COIDJP_04531) | -
Carnosine transport via ABC system  periplasm | ATP [cytosol] + L-Carnosine [periplasm] + H2O [cytosol] => ADP [cytosol] + L-Carnosine [cytosol] + H+ [cytosol] + Phosphate [cytosol] | several | - | (COIDJP_04524 and COIDJP_04528 and COIDJP_04529 and COIDJP_04530 and COIDJP_04531) or (COIDJP_04525 and COIDJP_04528 and COIDJP_04529 and COIDJP_04530 and COIDJP_04531) or (COIDJP_04527 and COIDJP_04528 and COIDJP_04529 and COIDJP_04530 and COIDJP_04531) | -
Choline sulfate ABC transporter | ATP [cytosol] + Choline sulfate [periplasm] + H2O [cytosol] => ADP [cytosol] + Choline sulfate [cytosol] + H+ [cytosol] + Phosphate [cytosol] | several | - | (COIDJP_05324 and COIDJP_05325) or (COIDJP_04534 and COIDJP_04535 and COIDJP_04537) or (COIDJP_04535 and COIDJP_04536 and COIDJP_04537) | -
D lysine transport via ABC system  periplasm | ATP [cytosol] + H2O [cytosol] + D-Lysine [periplasm] => ADP [cytosol] + H+ [cytosol] + D-Lysine [cytosol] + Phosphate [cytosol] | several | - | (COIDJP_00967 and COIDJP_01672) or (COIDJP_00331 and COIDJP_00332 and COIDJP_00333 and COIDJP_00334) or (COIDJP_05079 and COIDJP_05080 and COIDJP_05081 and COIDJP_05082) | -
Glycine betaine transport via ABC system  periplasm | ATP [cytosol] + N,N-Dimethylglycine [periplasm] + H2O [cytosol] => ADP [cytosol] + N,N-Dimethylglycine [cytosol] + H+ [cytosol] + Phosphate [cytosol] | several | - | COIDJP_05784 and COIDJP_05785 and COIDJP_05786 | -
Dimethyl sulfone transport via ABC system  periplasm | ATP [cytosol] + Dimethyl sulfone [periplasm] + H2O [cytosol] => ADP [cytosol] + Dimethyl sulfone [cytosol] + H+ [cytosol] + Phosphate [cytosol] | several | - | (COIDJP_05132 and COIDJP_05133 and COIDJP_05134) or (COIDJP_05606 and COIDJP_05608 and COIDJP_05609) | -
D Ornithine transport via ABC system  periplasm | ATP [cytosol] + H2O [cytosol] + D-Ornithine [periplasm] => ADP [cytosol] + H+ [cytosol] + D-Ornithine [cytosol] + Phosphate [cytosol] | several | - | COIDJP_05079 and COIDJP_05080 and COIDJP_05081 and COIDJP_05082 | -
D valine transport via ABC system  periplasm | ATP [cytosol] + H2O [cytosol] + D Valine [periplasm] => ADP [cytosol] + H+ [cytosol] + Phosphate [cytosol] + D Valine [cytosol] | several | - | COIDJP_04784 and COIDJP_04785 and COIDJP_04786 and COIDJP_04787 and COIDJP_04788 | -
L Glycinylglutamine  Gly Gln  transport via ABC system  periplasm | ATP [cytosol] + L glycinylglutamine [periplasm] + H2O [cytosol] => ADP [cytosol] + L glycinylglutamine [cytosol] + H+ [cytosol] + Phosphate [cytosol] | several | - | (COIDJP_04524 and COIDJP_04528 and COIDJP_04529 and COIDJP_04530 and COIDJP_04531) or (COIDJP_04525 and COIDJP_04528 and COIDJP_04529 and COIDJP_04530 and COIDJP_04531) or (COIDJP_04527 and COIDJP_04528 and COIDJP_04529 and COIDJP_04530 and COIDJP_04531) | -
L Glycinylglutamate  Gly Glu  transport via ABC system  periplasm | ATP [cytosol] + L glycinylglutamate [periplasm] + H2O [cytosol] => ADP [cytosol] + L glycinylglutamate [cytosol] + H+ [cytosol] + Phosphate [cytosol] | several | - | (COIDJP_04524 and COIDJP_04528 and COIDJP_04529 and COIDJP_04530 and COIDJP_04531) or (COIDJP_04525 and COIDJP_04528 and COIDJP_04529 and COIDJP_04530 and COIDJP_04531) or (COIDJP_04527 and COIDJP_04528 and COIDJP_04529 and COIDJP_04530 and COIDJP_04531) | -
L Glycinilglycine  Gly Gly  transport via ABC system  periplasm | ATP [cytosol] + Glycylglycine [periplasm] + H2O [cytosol] => ADP [cytosol] + Glycylglycine [cytosol] + H+ [cytosol] + Phosphate [cytosol] | several | - | (COIDJP_04524 and COIDJP_04528 and COIDJP_04529 and COIDJP_04530 and COIDJP_04531) or (COIDJP_04525 and COIDJP_04528 and COIDJP_04529 and COIDJP_04530 and COIDJP_04531) or (COIDJP_04527 and COIDJP_04528 and COIDJP_04529 and COIDJP_04530 and COIDJP_04531) | -
L Glycinylmethionine  Gly Met  transport via ABC system  periplasm | ATP [cytosol] + L Glycinylmethionine [periplasm] + H2O [cytosol] => ADP [cytosol] + L Glycinylmethionine [cytosol] + H+ [cytosol] + Phosphate [cytosol] | several | - | (COIDJP_04524 and COIDJP_04528 and COIDJP_04529 and COIDJP_04530 and COIDJP_04531) or (COIDJP_04525 and COIDJP_04528 and COIDJP_04529 and COIDJP_04530 and COIDJP_04531) or (COIDJP_04527 and COIDJP_04528 and COIDJP_04529 and COIDJP_04530 and COIDJP_04531) | -
L Glycinilphenylalanin  Gly Phe  transport via ABC system  periplasm | ATP [cytosol] + Glycylphenylalanine [periplasm] + H2O [cytosol] => ADP [cytosol] + Glycylphenylalanine [cytosol] + H+ [cytosol] + Phosphate [cytosol] | several | - | (COIDJP_04524 and COIDJP_04528 and COIDJP_04529 and COIDJP_04530 and COIDJP_04531) or (COIDJP_04525 and COIDJP_04528 and COIDJP_04529 and COIDJP_04530 and COIDJP_04531) or (COIDJP_04527 and COIDJP_04528 and COIDJP_04529 and COIDJP_04530 and COIDJP_04531) | -
L Glycinylserine  Gly Ser  transport via ABC system  periplasm | ATP [cytosol] + L glycinylserine [periplasm] + H2O [cytosol] => ADP [cytosol] + L glycinylserine [cytosol] + H+ [cytosol] + Phosphate [cytosol] | several | - | (COIDJP_04524 and COIDJP_04528 and COIDJP_04529 and COIDJP_04530 and COIDJP_04531) or (COIDJP_04525 and COIDJP_04528 and COIDJP_04529 and COIDJP_04530 and COIDJP_04531) or (COIDJP_04527 and COIDJP_04528 and COIDJP_04529 and COIDJP_04530 and COIDJP_04531) | -
L Histidinylglycine  His Gly  transport via ABC system  periplasm | ATP [cytosol] + H2O [cytosol] + L histidinylglycine [periplasm] => ADP [cytosol] + H+ [cytosol] + L histidinylglycine [cytosol] + Phosphate [cytosol] | several | - | (COIDJP_04524 and COIDJP_04528 and COIDJP_04529 and COIDJP_04530 and COIDJP_04531) or (COIDJP_04525 and COIDJP_04528 and COIDJP_04529 and COIDJP_04530 and COIDJP_04531) or (COIDJP_04527 and COIDJP_04528 and COIDJP_04529 and COIDJP_04530 and COIDJP_04531) | -
L Histidinylhistidine  His His  transport via ABC system  periplasm | ATP [cytosol] + H2O [cytosol] + L histidinylhistidine [periplasm] => ADP [cytosol] + H+ [cytosol] + L histidinylhistidine [cytosol] + Phosphate [cytosol] | several | - | (COIDJP_04524 and COIDJP_04528 and COIDJP_04529 and COIDJP_04530 and COIDJP_04531) or (COIDJP_04525 and COIDJP_04528 and COIDJP_04529 and COIDJP_04530 and COIDJP_04531) or (COIDJP_04527 and COIDJP_04528 and COIDJP_04529 and COIDJP_04530 and COIDJP_04531) | -
L leucylleucine  leuleu  transport via ABC system  periplasm | ATP [cytosol] + H2O [cytosol] + Leucylleucine [periplasm] => ADP [cytosol] + H+ [cytosol] + Leucylleucine [cytosol] + Phosphate [cytosol] | several | - | (COIDJP_04524 and COIDJP_04528 and COIDJP_04529 and COIDJP_04530 and COIDJP_04531) or (COIDJP_04525 and COIDJP_04528 and COIDJP_04529 and COIDJP_04530 and COIDJP_04531) or (COIDJP_04527 and COIDJP_04528 and COIDJP_04529 and COIDJP_04530 and COIDJP_04531) | -
Phenylacetaldehyde transport via ABC system  periplasm | ATP [cytosol] + H2O [cytosol] + Phenylacetaldehyde [periplasm] => ADP [cytosol] + H+ [cytosol] + Phenylacetaldehyde [cytosol] + Phosphate [cytosol] | several | - | COIDJP_01875 or COIDJP_03480 | -
Phenylethylethanol abc transporter | ATP [cytosol] + H2O [cytosol] + Phenylethyl alcohol [periplasm] => ADP [cytosol] + H+ [cytosol] + Phenylethyl alcohol [cytosol] + Phosphate [cytosol] | several | - | COIDJP_01875 | -
Phenyl ethylamine transport via ABC system  periplasm | ATP [cytosol] + H2O [cytosol] + Phenethylamine [periplasm] => ADP [cytosol] + H+ [cytosol] + Phenethylamine [cytosol] + Phosphate [cytosol] | several | - | COIDJP_03480 | -
Phosphate transport via ABC system  uptake  periplasm | ATP [cytosol] + H2O [cytosol] + Diphosphate [periplasm] => ADP [cytosol] + H+ [cytosol] + Phosphate [cytosol] + Diphosphate [cytosol] | several | - | COIDJP_05440 and COIDJP_05441 and COIDJP_05442 and COIDJP_05443 | -
Siroheme transport via ABC system  periplasm to cytosol | ATP [cytosol] + H2O [cytosol] + Siroheme [periplasm] => ADP [cytosol] + H+ [cytosol] + Phosphate [cytosol] + Siroheme [cytosol] | several | - | COIDJP_01587 and COIDJP_01588 and COIDJP_01589 | -
Urea transport via ABC system (periplasm) | ATP [cytosol] + H2O [cytosol] + Urea [periplasm] => ADP [cytosol] + H+ [cytosol] + Phosphate [cytosol] + Urea [cytosol] | several | - | COIDJP_01002 or (COIDJP_04747 and COIDJP_04748 and COIDJP_04749 and COIDJP_04750 and COIDJP_04751) | -
Pentanesulfonate transport via ABC system  periplasm | ATP [cytosol] + H2O [cytosol] + Pentanesulfonate [periplasm] => ADP [cytosol] + H+ [cytosol] + Pentanesulfonate [cytosol] + Phosphate [cytosol] | several | - | (COIDJP_05132 and COIDJP_05133 and COIDJP_05134) or (COIDJP_05606 and COIDJP_05608 and COIDJP_05609) | -

Genes: COIDJP_01514, COIDJP_01515, COIDJP_01516, COIDJP_01517, COIDJP_01827, COIDJP_04002, COIDJP_04003, COIDJP_04004, COIDJP_04005, COIDJP_04006, COIDJP_04524, COIDJP_04528, COIDJP_04529, COIDJP_04530, COIDJP_04531, COIDJP_04525, COIDJP_04527, COIDJP_05324, COIDJP_05325, COIDJP_04534, COIDJP_04535, COIDJP_04537, COIDJP_04536, COIDJP_00967, COIDJP_01672, COIDJP_00331, COIDJP_00332, COIDJP_00333, COIDJP_00334, COIDJP_05079, COIDJP_05080, COIDJP_05081, COIDJP_05082, COIDJP_05784, COIDJP_05785, COIDJP_05786, COIDJP_05132, COIDJP_05133, COIDJP_05134, COIDJP_05606, COIDJP_05608, COIDJP_05609, COIDJP_04784, COIDJP_04785, COIDJP_04786, COIDJP_04787, COIDJP_04788, COIDJP_01875, COIDJP_03480, COIDJP_05440, COIDJP_05441, COIDJP_05442, COIDJP_05443, COIDJP_01587, COIDJP_01588, COIDJP_01589, COIDJP_01002, COIDJP_04747, COIDJP_04748, COIDJP_04749, COIDJP_04750, COIDJP_04751